seleno-amino acid biosynthesis (plants) in Bacteroides caecimuris
Subsystem of I48 (AGStecher/OMM12-Resource), a genome-scale metabolic model of Bacteroides caecimuris. It holds 15 reactions and 6 genes.

1. acetyl-CoA:L-serine O-acetyltransferase (rxn00423_c0), EC 2.3.1.30
   Acetyl-CoA + L-Serine => CoA + O-Acetyl-L-serine  (cytosol)
   Genes: QQR15760_1

2. O3-acetyl-L-serine:hydrogen-sulfide 2-amino-2-carboxyethyltransferase (rxn00649_c0), EC 2.5.1.47
   O-Acetyl-L-serine + H2S => Acetate + L-Cysteine  (cytosol)
   Genes: QQR15880_1 or QQR16750_1

3. O3-Acetyl-L-serine acetate-lyase (adding hydrogen sulfide) (rxn02246_c0), EC 2.5.1.47
   O-Acetyl-L-serine + H2S2O3 <=> H+ + Acetate + S-sulfocysteine  (cytosol)
   Genes: QQR15880_1 or QQR16750_1

4. cysteine synthase (Selenide) (rxn09886_c0), EC 2.5.1.47
   O-Acetyl-L-serine + Selenide <=> H+ + Acetate + L-Selenocysteine  (cytosol)
   Genes: QQR15880_1 or QQR16750_1

5. L-Cysteine hydrogen-sulfide-lyase (deaminating; pyruvate-forming) (rxn00566_c0), EC 4.4.1.1, 4.2.1.15
   H2O + L-Cysteine => Pyruvate + H+ + NH3 + H2S  (cytosol)
   Genes: QQR16446_1 or QQR16731_1

6. L-Cystine L-Cysteine-lyase (deaminating) (rxn01735_c0), EC 4.4.1.1, 4.2.1.15
   H2O + L-Cystine <=> Pyruvate + NH3 + Thiocysteine  (cytosol)
   Genes: QQR16446_1 or QQR16731_1

7. O3-Acetyl-L-serine acetate-lyase (adding hydrogen sulfide) (rxn02571_c0), EC 2.5.1.47
   O-Acetyl-L-serine + Selenide => H+ + Acetate + Selenocysteine  (cytosol)
   Genes: QQR15880_1 or QQR16750_1

8. O3-acetyl-L-serine:thiosulfate 2-amino-2-carboxyethyltransferase (reducing, L-cysteine-forming) (rxn05733_c0), EC 2.5.1.49
   O-Acetyl-L-serine + H2S2O3 + trdrd => H+ + Acetate + L-Cysteine + Sulfite + trdox  (cytosol)
   Genes: QQR15880_1 or QQR16446_1 or QQR16731_1 or QQR16750_1

9. Cystathionine L-homocysteine-lyase (deaminating) (rxn00950_c0), EC 4.4.1.13, 4.4.1.6, 4.4.1.8
   H2O + Cystathionine => Pyruvate + NH3 + Homocysteine  (cytosol)
   Genes: QQR16446_1 or QQR16731_1

10. 5-Methyltetrahydropteroyltri-L-glutamate:L-homocysteine S-methyltransferase (rxn03052_c0), EC 2.1.1.14
   Homocysteine + 5-Methyltetrahydropteroyltri-L-glutamate => L-Methionine + Tetrahydropteroyltri-L-glutamate  (cytosol)

11. 5-methyltetrahydropteroyltri-L-glutamate:L-selenohomocysteine Se-methyltransferase (rxn16206_c0), EC 2.1.1.13
   5-Methyltetrahydropteroyltri-L-glutamate + Selenohomocysteine <=> Tetrahydropteroyltri-L-glutamate + Selenomethionine  (cytosol)
   Genes: QQR17997_1

12. Selenocystathionine L-homocysteine-lyase (deaminating) (rxn03379_c0), EC 4.4.1.13, 4.4.1.6, 4.4.1.8
   H2O + Selenocystathionine => Pyruvate + NH3 + Selenohomocysteine  (cytosol)
   Genes: QQR16446_1 or QQR16731_1

13. S-Alkyl-L-cysteine alkylthiol-lyase (deaminating) (rxn06282_c0), EC 4.4.1.13, 4.4.1.6, 4.4.1.8
   H+ + H2O + S-Alkyl-L-cysteine => Pyruvate + NH3 + Alkyl thiol  (cytosol)
   Genes: QQR16446_1 or QQR16731_1

14. RS-CH2-CH(NH3+)COO- thiol-lyase (deaminating) (rxn06404_c0), EC 4.4.1.13, 4.4.1.6, 4.4.1.8
   H+ + H2O + S-Aryl-L-cysteine => Pyruvate + NH3 + RSH  (cytosol)
   Genes: QQR16446_1 or QQR16731_1

15. L-cystathionine L-homocysteine-lyase (deaminating; pyruvate-forming) (rxn15166_c0), EC 4.4.1.13, 4.4.1.6, 4.4.1.8
   H2O + (2R)-2-azaniumyl-4-{[(2R)-2-azaniumyl-2-carboxylatoethyl]sulfanyl}butanoate => Pyruvate + NH3 + Homocysteine  (cytosol)
   Genes: QQR16446_1 or QQR16731_1

Genes: QQR15760_1, QQR16446_1, QQR16731_1, QQR15880_1, QQR16750_1, QQR17997_1